DNA replication - Cobetia sp. UIB-001
KEGG pathway cobu03030
Organism: Cobetia sp. UIB-001 (Prokaryotes > Bacteria > other Gammaproteobacteria > Cobetia)
The steps and any description are KEGG's general ones. This genome's genes are matched to them by orthology.
Only part of this genome's gene assignments is listed here.
Class: Genetic Information Processing > Replication and repair

## Genes
  dnaN (HA399_00010): DNA polymerase III subunit beta [K02338; EC 2.7.7.7]
  rnhB (HA399_15540): ribonuclease HII [K03470; EC 3.1.26.4]
